Lactobacillus coryniformis subsp. coryniformis CECT 5711 (Tjmoutinho/Lactobacillus): Propanoate metabolism
Organism: Loigolactobacillus coryniformis subsp. coryniformis CECT 5711
9 reactions and 17 genes.
The model file names no subsystems; reactions are grouped by the subsystem or pathway that their identifiers have in BiGG, VMH, KEGG or MetaCyc, so a group may be only a fragment of its pathway.

1. (S)-2-Methyl-3-oxopropanoyl-CoA:pyruvate carboxyltransferase (rxn00678_c), EC 2.1.3.1
   Pyruvate + D-methylmalonyl-CoA ⇌ Oxaloacetate + Propionyl-CoA  (cytosol)
   Genes: 1185325_._3_._peg_._1740

2. Malonyl-CoA:pyruvate carboxytransferase (rxn00258_c), EC 2.1.3.1
   Pyruvate + Malonyl-CoA ⇌ Acetyl-CoA + Oxaloacetate  (cytosol)
   Genes: 1185325_._3_._peg_._1740

3. propanoyl-CoA:formate C-propanoyltransferase (rxn04794_c), EC 2.3.1.-, 2.3.1.54
   CoA + 2-Oxobutyrate ⇌ Formate + Propionyl-CoA  (cytosol)
   Genes: 1185325_._3_._peg_._1726 or 1185325_._3_._peg_._471

4. propanoyl-CoA:phosphate propanoyltransferase (rxn00670_c), EC 2.3.1.-, 2.3.1.222, 2.3.1.8
   Phosphate + Propionyl-CoA ⇌ CoA + Propionyl phosphate  (cytosol)
   Genes: 1185325_._3_._peg_._877

5. ATP:propanoate phosphotransferase (rxn00985_c), EC 2.7.2.1, 2.7.2.15
   ATP + Propionate ⇌ ADP + Propionyl phosphate  (cytosol)
   Genes: 1185325_._3_._peg_._1047 or 1185325_._3_._peg_._2007 or 1185325_._3_._peg_._239 or 1185325_._3_._peg_._832

6. Propane-1,2-diol hydro-lyase (rxn01709_c), EC 4.2.1.28
   1,2-Propanediol → H2O + Propanal  (cytosol)
   Genes: 1185325_._3_._peg_._255 or 1185325_._3_._peg_._253 or 1185325_._3_._peg_._254

7. 3-oxopropanoate:NADP+ oxidoreductase (CoA-malonylating) (rxn00532_c), EC 1.2.1.-, 1.2.1.18, 1.2.1.75
   NADP + CoA + 3-Oxopropanoate ⇌ NADPH + H+ + Malonyl-CoA  (cytosol)
   Genes: 1185325_._3_._peg_._2363

8. glycerone-phosphate phosphate-lyase (methylglyoxal-forming) (rxn00748_c), EC 4.2.3.3
   Glycerone-phosphate → Phosphate + 2-Oxopropanal  (cytosol)
   Genes: 1185325_._3_._peg_._960

9. 2-Hydroxybutyrate:NAD+ oxidoreductase (rxn00741_c), EC 1.1.1.27
   NAD + 2-Hydroxybutyrate ⇌ NADH + H+ + 2-Oxobutyrate  (cytosol)
   Genes: 1185325_._3_._peg_._2004 or 1185325_._3_._peg_._2063 or 1185325_._3_._peg_._2211 or 1185325_._3_._peg_._2412

Genes: 1185325_._3_._peg_._1740, 1185325_._3_._peg_._255, 1185325_._3_._peg_._253, 1185325_._3_._peg_._254, 1185325_._3_._peg_._1726, 1185325_._3_._peg_._471, 1185325_._3_._peg_._2363, 1185325_._3_._peg_._960, 1185325_._3_._peg_._877, 1185325_._3_._peg_._1047, 1185325_._3_._peg_._2007, 1185325_._3_._peg_._239, 1185325_._3_._peg_._832, 1185325_._3_._peg_._2004, 1185325_._3_._peg_._2063, 1185325_._3_._peg_._2211, 1185325_._3_._peg_._2412